Sulfur metabolism in Bacillus sp. FJAT-44742
Subsystem of 2014005.0 (lanl/friendlyNets), a genome-scale metabolic model of Bacillus sp. FJAT-44742. It holds 3 reactions and 8 genes.
The model file names no subsystems; reactions are grouped by the subsystem or pathway that their identifiers have in BiGG, VMH, KEGG or MetaCyc, so a group may be only a fragment of its pathway.

1. thiosulfate:cyanide sulfurtranserase (rxn01416_c0), EC 2.8.1.1
   HCN + H2S2O3 <=> Thiocyanate + H+ + Sulfite  (cytosol)
   Genes: WP_100398590.1

2. hydrogen-sulfide:NADP+ oxidoreductase (rxn00623_c0), EC 1.8.1.2, 1.8.2.2
   3 H2O + 3 NADP + H2S <=> 3 NADPH + 3 H+ + Sulfite  (cytosol)
   Genes: WP_100398104.1 and WP_100398105.1

3. adenosine 3',5'-bisphosphate,sulfite:oxidized-thioredoxin oxidoreductase (3'-phosphoadenosine-5'-phosphosulfate -forming) (rxn05239_c0), EC 1.8.4.8
   3-phosphoadenylylsulfate + trdrd => Adenosine 3-5-bisphosphate + H+ + Sulfite + trdox  (cytosol)
   Genes: WP_269799443.1 or WP_100397987.1 or WP_100398602.1 or WP_100398823.1 or WP_054635088.1

Genes: WP_100398590.1, WP_269799443.1, WP_100397987.1, WP_100398602.1, WP_100398823.1, WP_054635088.1, WP_100398104.1, WP_100398105.1